# Metabolic pathways - Nitrosomonas sp. Is79A3 (part 5 of 6)
KEGG pathway nii01100
Organism: Nitrosomonas sp. Is79A3 (Prokaryotes > Bacteria > Betaproteobacteria > Nitrosomonas)
The steps and any description are KEGG's general ones. This genome's genes are matched to them by orthology.
Only part of this genome's gene assignments is listed here.

[Further reactions]
Indoleglycerol phosphate <=> Indole. Indoleglycerol phosphate <=> Indole + D-Glyceraldehyde 3-phosphate (R02340, EC 4.2.1.20). Catalysed by tryptophan synthase alpha chain: Nit79A3_2469; tryptophan synthase beta chain: Nit79A3_2470.
L-2-Amino-6-oxoheptanedioate <=> meso-2,6-Diaminoheptanedioate. meso-2,6-Diaminoheptanedioate + NADP+ + H2O <=> L-2-Amino-6-oxoheptanedioate + Ammonia + NADPH + H+ (R02755, EC 1.4.1.16). Catalysed by diaminopimelate dehydrogenase: Nit79A3_2698.
Acetate <=> Acetyl phosphate. ATP + Acetate <=> ADP + Acetyl phosphate (R00315, EC 2.7.2.1). Catalysed by acetate kinase: Nit79A3_0035.
Acetate <=> Acetyl-CoA. ATP + Acetate + CoA <=> AMP + Diphosphate + Acetyl-CoA (R00235, EC 6.2.1.1). Catalysed by acetyl-CoA synthetase: Nit79A3_2074.
5,10-Methylenetetrahydrofolate <=> 5-Methyltetrahydrofolate. 5-Methyltetrahydrofolate + NAD+ <=> 5,10-Methylenetetrahydrofolate + NADH + H+ (R07168, EC 1.5.1.54). Catalysed by methylenetetrahydrofolate reductase (NADH): Nit79A3_1910.
Thiamin monophosphate <=> Thiamine. Thiamin monophosphate + H2O <=> Thiamine + Orthophosphate (R02135, EC 3.1.3.100). Catalysed by ribosome biogenesis GTPase / thiamine phosphate phosphatase: Nit79A3_0355.
L-Threonine <=> 2-Oxobutanoate. L-Threonine <=> 2-Oxobutanoate + Ammonia (R00996, EC 4.3.1.19). Catalysed by threonine dehydratase: Nit79A3_3243.
S-Adenosyl-L-homocysteine <=> S-Ribosyl-L-homocysteine. S-Adenosyl-L-homocysteine + H2O <=> S-Ribosyl-L-homocysteine + Adenine (R00194, EC 3.2.2.9). Catalysed by adenosylhomocysteine nucleosidase: Nit79A3_1067.
7,8-Dihydroneopterin 3'-triphosphate <=> 6-Pyruvoyltetrahydropterin. 7,8-Dihydroneopterin 3'-triphosphate <=> 6-Pyruvoyltetrahydropterin + Triphosphate (R04286, EC 4.2.3.12). Catalysed by 6-pyruvoyltetrahydropterin/6-carboxytetrahydropterin synthase: Nit79A3_1656.
Ammonia <=> L-Glutamine. ATP + L-Glutamate + Ammonia <=> ADP + Orthophosphate + L-Glutamine (R00253, EC 6.3.1.2). Catalysed by glutamine synthetase: Nit79A3_2365.
(2R)-3-Sulfolactate <=> 3-Sulfopyruvate. (2R)-3-Sulfolactate + NAD+ <=> 3-Sulfopyruvate + NADH + H+ (R07136, EC 1.1.1.37). Catalysed by malate dehydrogenase: Nit79A3_1154.
D-glycero-beta-D-manno-Heptose 1,7-bisphosphate <=> D-glycero-beta-D-manno-Heptose 1-phosphate. D-glycero-beta-D-manno-Heptose 1,7-bisphosphate + H2O <=> D-glycero-beta-D-manno-Heptose 1-phosphate + Orthophosphate (R05647, EC 3.1.3.82). Catalysed by D-glycero-D-manno-heptose 1,7-bisphosphate phosphatase: Nit79A3_3444.
Palmitoyl-CoA <=> 3-Dehydrosphinganine. Palmitoyl-CoA + L-Serine <=> 3-Dehydrosphinganine + CoA + CO2 (R01281, EC 2.3.1.50). Catalysed by serine palmitoyltransferase: Nit79A3_0512.
L-Serine <=> Pyruvate. L-Serine <=> Pyruvate + Ammonia (R00220, EC 4.3.1.17, 4.3.1.19). Catalysed by L-serine dehydratase: Nit79A3_0662; threonine dehydratase: Nit79A3_3243.
8-Amino-7-(carboxyamino)nonanoate <=> Dethiobiotin. 8-Amino-7-(carboxyamino)nonanoate + ATP <=> Dethiobiotin + ADP + Orthophosphate (R12934, EC 6.3.3.3). Catalysed by dethiobiotin synthetase: Nit79A3_2777.
CDP-4-dehydro-6-deoxy-D-glucose <=> CDP-4-dehydro-3,6-dideoxy-D-glucose. CDP-4-dehydro-3,6-dideoxy-D-glucose + NAD+ + H2O <=> CDP-4-dehydro-6-deoxy-D-glucose + NADH + H+ (R03391, EC 1.17.1.1). Catalysed by CDP-4-dehydro-6-deoxyglucose reductase, E3: Nit79A3_0130.
CDP-4-dehydro-6-deoxy-D-glucose <=> CDP-4-dehydro-3,6-dideoxy-D-glucose. CDP-4-dehydro-3,6-dideoxy-D-glucose + NADP+ + H2O <=> CDP-4-dehydro-6-deoxy-D-glucose + NADPH + H+ (R03392, EC 1.17.1.1). Catalysed by CDP-4-dehydro-6-deoxyglucose reductase, E3: Nit79A3_0130.
Decaprenol phosphate + UDP-N-acetyl-D-glucosamine <=> GlcNAc-pyrophosphoryldecaprenol. UDP-N-acetyl-D-glucosamine + Decaprenol phosphate <=> UMP + GlcNAc-pyrophosphoryldecaprenol (R12075, EC 2.7.8.35). Catalysed by UDP-GlcNAc:undecaprenyl-phosphate/decaprenyl-phosphate GlcNAc-1-phosphate transferase: Nit79A3_0674.
1D-myo-Inositol 3-phosphate <=> myo-Inositol. 1D-myo-Inositol 3-phosphate + H2O <=> myo-Inositol + Orthophosphate (R01187, EC 3.1.3.25). Catalysed by myo-inositol-1(or 4)-monophosphatase: Nit79A3_0467, Nit79A3_3419.
3-Deoxy-D-manno-octulosonate <=> CMP-3-deoxy-D-manno-octulosonate. CTP + 3-Deoxy-D-manno-octulosonate <=> Diphosphate + CMP-3-deoxy-D-manno-octulosonate (R03351, EC 2.7.7.38). Catalysed by 3-deoxy-manno-octulosonate cytidylyltransferase (CMP-KDO synthetase): Nit79A3_0552.
(S)-Malate <=> Pyruvate + CO2. (S)-Malate + NADP+ <=> Pyruvate + CO2 + NADPH + H+ (R00216, EC 1.1.1.40). Catalysed by malate dehydrogenase (oxaloacetate-decarboxylating)(NADP+): Nit79A3_2031.
UDP-alpha-D-galactose <=> UDP-glucose. UDP-glucose <=> UDP-alpha-D-galactose (R00291, EC 5.1.3.2). Catalysed by UDP-glucose 4-epimerase: Nit79A3_0549, Nit79A3_1775.
1-Acyl-sn-glycerol 3-phosphate <=> Phosphatidate. Phosphatidate + CoA <=> 1-Acyl-sn-glycerol 3-phosphate + Acyl-CoA (R02241, EC 2.3.1.51). Catalysed by 1-acyl-sn-glycerol-3-phosphate acyltransferase: Nit79A3_1148, Nit79A3_3443.
D-glycero-alpha-D-manno-Heptose 1,7-bisphosphate <=> D-glycero-alpha-D-manno-Heptose 1-phosphate. D-glycero-alpha-D-manno-Heptose 1,7-bisphosphate + H2O <=> D-glycero-alpha-D-manno-Heptose 1-phosphate + Orthophosphate (R09771, EC 3.1.3.83). Catalysed by D-glycero-D-manno-heptose 1,7-bisphosphate phosphatase: Nit79A3_3444.
Prephenate <=> Phenylpyruvate. Prephenate <=> Phenylpyruvate + H2O + CO2 (R01373, EC 4.2.1.51). Catalysed by chorismate mutase / prephenate dehydratase: Nit79A3_2834.
Phenylpyruvate <=> L-Phenylalanine. L-Phenylalanine + 2-Oxoglutarate <=> Phenylpyruvate + L-Glutamate (R00694, EC 2.6.1.1, 2.6.1.9). Catalysed by aspartate aminotransferase: Nit79A3_1994; histidinol-phosphate aminotransferase: Nit79A3_1048, Nit79A3_2835.
Succinate semialdehyde <=> Succinate. Succinate semialdehyde + NAD+ + H2O <=> Succinate + NADH + H+ (R00713, EC 1.2.1.16). Catalysed by succinate-semialdehyde dehydrogenase / glutarate-semialdehyde dehydrogenase: Nit79A3_1735.
Succinate semialdehyde <=> Succinate. Succinate semialdehyde + NADP+ + H2O <=> Succinate + NADPH + H+ (R00714, EC 1.2.1.16, 1.2.1.79). Catalysed by succinate-semialdehyde dehydrogenase / glutarate-semialdehyde dehydrogenase: Nit79A3_1735.
L-Arogenate <=> L-Phenylalanine. L-Arogenate <=> L-Phenylalanine + H2O + CO2 (R00691, EC 4.2.1.51). Catalysed by chorismate mutase / prephenate dehydratase: Nit79A3_2834.
L-Ornithine <=> Putrescine. L-Ornithine <=> Putrescine + CO2 (R00670, EC 4.1.1.17). Catalysed by ornithine decarboxylase: Nit79A3_1789, Nit79A3_2124.
Methane <=> Methanol. Methane + Hydroquinone + Oxygen <=> Methanol + Quinone + H2O (R09518, EC 1.14.18.3). Catalysed by methane monooxygenase subunit A: Nit79A3_0472, Nit79A3_1080, Nit79A3_2885; methane/ammonia monooxygenase subunit B: Nit79A3_0473, Nit79A3_1081, Nit79A3_2884; methane/ammonia monooxygenase subunit C: Nit79A3_0471, Nit79A3_1079, Nit79A3_1233, Nit79A3_1595, Nit79A3_2886.
Hexadecanoic acid <=> Palmitoyl-CoA. ATP + Hexadecanoic acid + CoA <=> AMP + Palmitoyl-CoA + Diphosphate (R01280, EC 6.2.1.3). Catalysed by long-chain-fatty-acid---CoA ligase: Nit79A3_3001.
Ubiquinone + NADH + H+ => Ubiquinol + NAD+. Ubiquinone + NADH + H+ + 4 H+ <=> Ubiquinol + NAD+ + 4 H+ (R11945, EC 7.1.1.2). Catalysed by NADH-quinone oxidoreductase subunit A: Nit79A3_2933; NADH-quinone oxidoreductase subunit B: Nit79A3_2932; NADH-quinone oxidoreductase subunit C: Nit79A3_2931; NADH-quinone oxidoreductase subunit D: Nit79A3_2930; NADH-quinone oxidoreductase subunit E: Nit79A3_2929; NADH-quinone oxidoreductase subunit F: Nit79A3_2928; NADH-quinone oxidoreductase subunit G: Nit79A3_2927; NADH-quinone oxidoreductase subunit H: Nit79A3_2926; NADH-quinone oxidoreductase subunit I: Nit79A3_2925; NADH-quinone oxidoreductase subunit J: Nit79A3_2924; NADH-quinone oxidoreductase subunit K: Nit79A3_2923; NADH-quinone oxidoreductase subunit L: Nit79A3_2922; NADH-quinone oxidoreductase subunit M: Nit79A3_1610, Nit79A3_1611, Nit79A3_1614, Nit79A3_2921; NADH-quinone oxidoreductase subunit N: Nit79A3_2920.
D-Ribose 5-phosphate <=> 5-Phospho-alpha-D-ribose 1-diphosphate. ATP + D-Ribose 5-phosphate <=> AMP + 5-Phospho-alpha-D-ribose 1-diphosphate (R01049, EC 2.7.6.1). Catalysed by ribose-phosphate pyrophosphokinase: Nit79A3_3454.
2-Oxoadipate <=> Glutaryl-CoA. 2-Oxoadipate + CoA + NAD+ <=> Glutaryl-CoA + CO2 + NADH + H+ (R01933, EC 1.2.1.-). Catalysed by dihydrolipoyl dehydrogenase: Nit79A3_1949, Nit79A3_3046, Nit79A3_3071; 2-oxoglutarate dehydrogenase E2 component (dihydrolipoamide succinyltransferase): Nit79A3_0849.
Presqualene diphosphate <=> 4,4'-Diapophytoene. Presqualene diphosphate <=> 4,4'-Diapophytoene + Diphosphate (R09793, EC 2.5.1.96). Catalysed by 4,4'-diapophytoene synthase: Nit79A3_1556.
Malonyl-[acyl-carrier protein] + Hexadecanoyl-[acp] <=> 3-Oxostearoyl-[acp]. Hexadecanoyl-[acp] + Malonyl-[acyl-carrier protein] <=> 3-Oxostearoyl-[acp] + Acyl-carrier protein + CO2 (R07762, EC 2.3.1.179). Catalysed by 3-oxoacyl-[acyl-carrier-protein] synthase II: Nit79A3_3144.
3-Oxostearoyl-[acp] <=> (3R)-3-Hydroxyoctadecanoyl-[acyl-carrier protein]. 3-Oxostearoyl-[acp] + NADPH + H+ <=> (3R)-3-Hydroxyoctadecanoyl-[acyl-carrier protein] + NADP+ (R07763, EC 1.1.1.100). Catalysed by 3-oxoacyl-[acyl-carrier protein] reductase: Nit79A3_1659, Nit79A3_3142.
(3R)-3-Hydroxyoctadecanoyl-[acyl-carrier protein] <=> (2E)-Octadecenoyl-[acp]. (3R)-3-Hydroxyoctadecanoyl-[acyl-carrier protein] <=> (2E)-Octadecenoyl-[acp] + H2O (R07764, EC 2.3.1.-, 4.2.1.-). Catalysed by 3-hydroxyacyl-[acyl-carrier-protein] dehydratase: Nit79A3_3479.
(2E)-Octadecenoyl-[acp] <=> Octadecanoyl-[acyl-carrier protein]. (2E)-Octadecenoyl-[acp] + NADH + H+ <=> Octadecanoyl-[acyl-carrier protein] + NAD+ (R07765, EC 1.3.1.9). Catalysed by enoyl-[acyl-carrier protein] reductase I: Nit79A3_0651.
Retinol <=> Retinal. Retinol + NAD+ <=> Retinal + NADH + H+ (R02124, EC 1.1.1.1). Catalysed by S-(hydroxymethyl)glutathione dehydrogenase / alcohol dehydrogenase: Nit79A3_1714.
CoA <=> Acyl-carrier protein. CoA + Apo-[acyl-carrier protein] <=> Adenosine 3',5'-bisphosphate + Acyl-carrier protein (R01625, EC 2.7.8.7). Catalysed by holo-[acyl-carrier protein] synthase: Nit79A3_1951.
Propanoyl-CoA <=> 2-Methylacetoacetyl-CoA. Propanoyl-CoA + Acetyl-CoA <=> CoA + 2-Methylacetoacetyl-CoA (R00927, EC 2.3.1.16). Catalysed by acetyl-CoA acyltransferase: Nit79A3_2980.
L-Glutamate <=> L-Glutamine. L-Glutamine + H2O <=> L-Glutamate + Ammonia (R00256, EC 6.3.5.5). Catalysed by carbamoyl-phosphate synthase large subunit: Nit79A3_0621; carbamoyl-phosphate synthase small subunit: Nit79A3_0622.
2-Hydroxy-3-oxopropanoate <=> 2-Dehydro-3-deoxy-D-glucarate. 2-Hydroxy-3-oxopropanoate + Pyruvate <=> 2-Dehydro-3-deoxy-D-glucarate (R03277, EC 4.1.2.20). Catalysed by 2-dehydro-3-deoxyglucarate aldolase: Nit79A3_0551.
(4R)-4-Hydroxy-2-oxoglutarate <=> L-erythro-4-Hydroxyglutamate. L-erythro-4-Hydroxyglutamate + 2-Oxoglutarate <=> (4R)-4-Hydroxy-2-oxoglutarate + L-Glutamate (R05052, EC 2.6.1.1). Catalysed by aspartate aminotransferase: Nit79A3_1994.
(4R)-4-Hydroxy-2-oxoglutarate <=> L-erythro-4-Hydroxyglutamate. D-Aspartate + (4R)-4-Hydroxy-2-oxoglutarate <=> Oxaloacetate + L-erythro-4-Hydroxyglutamate (R05053, EC 2.6.1.21). Catalysed by D-alanine transaminase: Nit79A3_2238.
Glyoxylate <=> Glycolate. Glycolate + Acceptor <=> Glyoxylate + Reduced acceptor (R00476, EC 1.1.99.14). Catalysed by glycolate dehydrogenase FAD-linked subunit: Nit79A3_2946; glycolate dehydrogenase FAD-binding subunit: Nit79A3_2945; glycolate dehydrogenase iron-sulfur subunit: Nit79A3_0566, Nit79A3_2944.
L-Serine + Glyoxylate <=> Glycine + Hydroxypyruvate. L-Serine + Pyruvate <=> Hydroxypyruvate + L-Alanine (R00585, EC 2.6.1.51). Catalysed by alanine-glyoxylate transaminase / serine-glyoxylate transaminase / serine-pyruvate transaminase: Nit79A3_0673.
Glycine <=> L-2-Amino-3-oxobutanoic acid. Acetyl-CoA + Glycine <=> CoA + L-2-Amino-3-oxobutanoic acid (R00371, EC 2.3.1.29). Catalysed by glycine C-acetyltransferase: Nit79A3_2357.
Acetate <=> Acetyl adenylate. ATP + Acetate <=> Diphosphate + Acetyl adenylate (R00316, EC 6.2.1.1). Catalysed by acetyl-CoA synthetase: Nit79A3_2074.
Acetyl adenylate <=> Acetyl-CoA. Acetyl adenylate + CoA <=> AMP + Acetyl-CoA (R00236, EC 6.2.1.1). Catalysed by acetyl-CoA synthetase: Nit79A3_2074.
Pyruvate <=> Acetyl-CoA. Pyruvate + CoA + NAD+ <=> Acetyl-CoA + CO2 + NADH + H+ (R00209, EC 1.2.1.104). Catalysed by pyruvate dehydrogenase E1 component: Nit79A3_1907; dihydrolipoyl dehydrogenase: Nit79A3_1949, Nit79A3_3046, Nit79A3_3071; pyruvate dehydrogenase E2 component (dihydrolipoyllysine-residue acetyltransferase): Nit79A3_1906.
Pyruvate <=> L-Cysteine. L-Cysteine + H2O <=> Hydrogen sulfide + Pyruvate + Ammonia (R00782, EC 4.4.1.13). Catalysed by cysteine-S-conjugate beta-lyase: Nit79A3_2344.
L-Cystine <=> Thiocysteine. L-Cystine + H2O <=> Pyruvate + Ammonia + Thiocysteine (R02408, EC 4.4.1.13). Catalysed by cysteine-S-conjugate beta-lyase: Nit79A3_2344.
L-Cysteate <=> 3-Sulfopyruvate. L-Cysteate + 2-Oxoglutarate <=> 3-Sulfopyruvate + L-Glutamate (R02433, EC 2.6.1.1). Catalysed by aspartate aminotransferase: Nit79A3_1994.
Pyruvate <=> D-Alanine. D-Alanine + 2-Oxoglutarate <=> Pyruvate + D-Glutamate (R01148, EC 2.6.1.21). Catalysed by D-alanine transaminase: Nit79A3_2238.
D-Alanine <=> D-Alanyl-D-alanine. ATP + 2 D-Alanine <=> ADP + Orthophosphate + D-Alanyl-D-alanine (R01150, EC 6.3.2.4). Catalysed by D-alanine-D-alanine ligase: Nit79A3_3539.
Pyruvate <=> D-Alanine. D-Amino acid + Pyruvate <=> 2-Oxo acid + D-Alanine (R01344, EC 2.6.1.21). Catalysed by D-alanine transaminase: Nit79A3_2238.
Pyruvate <=> Acetate. Pyruvate + Ubiquinone + H2O <=> Acetate + Ubiquinol + CO2 (R03145, EC 1.2.5.1). Catalysed by pyruvate dehydrogenase (quinone): Nit79A3_2644.
3-Sulfinylpyruvate <=> 3-Sulfino-L-alanine. 3-Sulfino-L-alanine + 2-Oxoglutarate <=> 3-Sulfinylpyruvate + L-Glutamate (R02619, EC 2.6.1.1). Catalysed by aspartate aminotransferase: Nit79A3_1994.
L-Cysteine + [Enzyme]-cysteine <=> [Enzyme]-S-sulfanylcysteine. [Enzyme]-cysteine + L-Cysteine <=> [Enzyme]-S-sulfanylcysteine + L-Alanine (R07460, EC 2.8.1.7). Catalysed by cysteine desulfurase: Nit79A3_3516.
Mercaptopyruvate <=> L-Cysteine. L-Cysteine + 2-Oxoglutarate <=> Mercaptopyruvate + Glutamate (R00896, EC 2.6.1.1). Catalysed by aspartate aminotransferase: Nit79A3_1994.
Phosphoenolpyruvate <=> Pyruvate. Nucleoside triphosphate + Pyruvate <=> NDP + Phosphoenolpyruvate (R02320, EC 2.7.1.40). Catalysed by pyruvate kinase: Nit79A3_0458, Nit79A3_1124.
Oxaloacetate <=> L-Aspartate. L-Aspartate + H2O + Oxygen <=> Oxaloacetate + Ammonia + Hydrogen peroxide (R00357, EC 1.4.3.16). Catalysed by L-aspartate oxidase: Nit79A3_1964.
Glyoxylate <=> Glycolate. Glycolate + NAD+ <=> Glyoxylate + NADH + H+ (R00717, EC 1.1.1.29). Catalysed by glycerate dehydrogenase: Nit79A3_3091.
2-Oxoglutarate <=> Succinyl-CoA. 2-Oxoglutarate + CoA + NAD+ <=> Succinyl-CoA + CO2 + NADH + H+ (R08549, EC 1.2.1.105). Catalysed by 2-oxoglutarate dehydrogenase E1 component: Nit79A3_0848; dihydrolipoyl dehydrogenase: Nit79A3_1949, Nit79A3_3046, Nit79A3_3071; 2-oxoglutarate dehydrogenase E2 component (dihydrolipoamide succinyltransferase): Nit79A3_0849.
5'-Methylthioadenosine <=> 5'-S-Methyl-5'-thioinosine. 5'-Methylthioadenosine + H2O <=> 5'-S-Methyl-5'-thioinosine + Ammonia (R09660, EC 3.5.4.31). Catalysed by 5-methylthioadenosine/S-adenosylhomocysteine deaminase: Nit79A3_2630.
5'-S-Methyl-5'-thioinosine <=> S-Methyl-5-thio-D-ribose 1-phosphate. 5'-S-Methyl-5'-thioinosine + Orthophosphate <=> Hypoxanthine + S-Methyl-5-thio-D-ribose 1-phosphate (R09668, EC 2.4.2.44). Catalysed by 5'-methylthioinosine phosphorylase: Nit79A3_2232.
2-Methylpropanoyl-CoA <=> 2-Methylprop-2-enoyl-CoA. 2-Methylpropanoyl-CoA + Acceptor <=> 2-Methylprop-2-enoyl-CoA + Reduced acceptor (R02661, EC 1.3.8.7). Catalysed by acyl-CoA dehydrogenase: Nit79A3_1643.
D-Phenylalanine <=> Phenylpyruvate. D-Phenylalanine + 2-Oxoglutarate <=> Phenylpyruvate + D-Glutamate (R01582, EC 2.6.1.21). Catalysed by D-alanine transaminase: Nit79A3_2238.
Itaconate <=> Itaconyl-CoA. ATP + Itaconate + CoA <=> ADP + Orthophosphate + Itaconyl-CoA (R02404, EC 6.2.1.5). Catalysed by succinyl-CoA synthetase alpha subunit: Nit79A3_1688; succinyl-CoA synthetase beta subunit: Nit79A3_1687.
D-Fructose 6-phosphate <=> D-Fructose 1,6-bisphosphate. Diphosphate + D-Fructose 6-phosphate <=> Orthophosphate + D-Fructose 1,6-bisphosphate (R00764, EC 2.7.1.90). Catalysed by ATP-dependent phosphofructokinase / diphosphate-dependent phosphofructokinase: Nit79A3_0235.
GTP <=> Guanosine 3'-diphosphate 5'-triphosphate. ATP + GTP <=> AMP + Guanosine 3'-diphosphate 5'-triphosphate (R00429, EC 2.7.6.5). Catalysed by GTP diphosphokinase / guanosine-3',5'-bis(diphosphate) 3'-diphosphatase: Nit79A3_2610.
Guanosine 3'-diphosphate 5'-triphosphate <=> Guanosine 3',5'-bis(diphosphate). Guanosine 3'-diphosphate 5'-triphosphate + H2O <=> Guanosine 3',5'-bis(diphosphate) + Orthophosphate (R03409, EC 3.6.1.11, 3.6.1.40). Catalysed by exopolyphosphatase / guanosine-5'-triphosphate,3'-diphosphate pyrophosphatase: Nit79A3_2997.
Guanosine 3',5'-bis(diphosphate) <=> GDP. Guanosine 3',5'-bis(diphosphate) + H2O <=> GDP + Diphosphate (R00336, EC 3.1.7.2). Catalysed by GTP diphosphokinase / guanosine-3',5'-bis(diphosphate) 3'-diphosphatase: Nit79A3_2610.
GDP <=> GTP. GTP + Pyruvate <=> GDP + Phosphoenolpyruvate (R00430, EC 2.7.1.40). Catalysed by pyruvate kinase: Nit79A3_0458, Nit79A3_1124.
GTP <=> 3',5'-Cyclic GMP. GTP <=> 3',5'-Cyclic GMP + Diphosphate (R00434, EC 4.6.1.1). Catalysed by adenylate cyclase: Nit79A3_0231.
Guanine <=> GMP. GMP + Diphosphate <=> Guanine + 5-Phospho-alpha-D-ribose 1-diphosphate (R01229, EC 2.4.2.8). Catalysed by hypoxanthine phosphoribosyltransferase: Nit79A3_2233.
Xanthine <=> Xanthosine 5'-phosphate. Xanthosine 5'-phosphate + Diphosphate <=> Xanthine + 5-Phospho-alpha-D-ribose 1-diphosphate (R02142, EC 2.4.2.8). Catalysed by hypoxanthine phosphoribosyltransferase: Nit79A3_2233.
Xanthosine 5'-phosphate <=> Xanthosine. Xanthosine 5'-phosphate + H2O <=> Xanthosine + Orthophosphate (R02719, EC 3.1.3.5). Catalysed by 5'/3'-nucleotidase: Nit79A3_0835.
dGTP <=> dGMP. dGTP + H2O <=> dGMP + Diphosphate (R01855, EC 3.6.1.-). Catalysed by XTP/dITP diphosphohydrolase: Nit79A3_1709.
dGTP <=> Deoxyguanosine. dGTP + H2O <=> Deoxyguanosine + Triphosphate (R01856, EC 3.1.5.1). Catalysed by dGTPase: Nit79A3_1142.
Deoxyguanosine <=> dGMP. dGMP + H2O <=> Deoxyguanosine + Orthophosphate (R01968, EC 3.1.3.5). Catalysed by 5'/3'-nucleotidase: Nit79A3_0835.
Dihydrofolate <=> Folate. Dihydrofolate + NAD+ <=> Folate + NADH + H+ (R02235, EC 1.5.1.3). Catalysed by dihydrofolate reductase: Nit79A3_1790.
Folate <=> Tetrahydrofolate. Tetrahydrofolate + 2 NAD+ <=> Folate + 2 NADH + 2 H+ (R00937, EC 1.5.1.3). Catalysed by dihydrofolate reductase: Nit79A3_1790.
Folinic acid <=> 5,10-Methenyltetrahydrofolate. ATP + Folinic acid + H+ <=> ADP + Orthophosphate + 5,10-Methenyltetrahydrofolate (R02301, EC 6.3.3.2). Catalysed by 5-formyltetrahydrofolate cyclo-ligase: Nit79A3_0905.
Tetrahydrofolate <=> 10-Formyltetrahydrofolate. L-Methionyl-tRNA + 10-Formyltetrahydrofolate <=> Tetrahydrofolate + N-Formylmethionyl-tRNA (R03940, EC 2.1.2.9). Catalysed by methionyl-tRNA formyltransferase: Nit79A3_0450.
Tetrahydrofolate <=> 5,10-Methenyltetrahydrofolate. 5'-Phosphoribosylglycinamide + 5,10-Methenyltetrahydrofolate + H2O <=> 5'-Phosphoribosyl-N-formylglycinamide + Tetrahydrofolate (R04326, EC 2.1.2.2). Catalysed by phosphoribosylglycinamide formyltransferase 1: Nit79A3_0522.
Folate <=> Tetrahydrofolate. Tetrahydrofolate + 2 NADP+ <=> Folate + 2 NADPH + 2 H+ (R00940, EC 1.5.1.3). Catalysed by dihydrofolate reductase: Nit79A3_1790.
Dihydrofolate <=> Folate. Dihydrofolate + NADP+ <=> Folate + NADPH + H+ (R02236, EC 1.5.1.3). Catalysed by dihydrofolate reductase: Nit79A3_1790.
P1,P4-Bis(5'-adenosyl)tetraphosphate <=> ADP. P1,P4-Bis(5'-adenosyl)tetraphosphate + H2O <=> 2 ADP (R00125, EC 3.6.1.41). Catalysed by bis(5'-nucleosyl)-tetraphosphatase (symmetrical): Nit79A3_1149.
AMP <=> Adenosine. ATP + Adenosine <=> ADP + AMP (R00185, EC 2.7.1.20). Catalysed by adenosine kinase: Nit79A3_1227.
Adenosine <=> Adenine. Adenosine + Orthophosphate <=> Adenine + alpha-D-Ribose 1-phosphate (R01561, EC 2.4.2.1). Catalysed by purine-nucleoside/S-methyl-5'-thioadenosine phosphorylase / adenosine deaminase: Nit79A3_3149.
AMP <=> Adenine. AMP + Diphosphate <=> Adenine + 5-Phospho-alpha-D-ribose 1-diphosphate (R00190, EC 2.4.2.7). Catalysed by adenine phosphoribosyltransferase: Nit79A3_2334.
ATP <=> 3',5'-Cyclic AMP. ATP <=> 3',5'-Cyclic AMP + Diphosphate (R00089, EC 4.6.1.1). Catalysed by adenylate cyclase: Nit79A3_0231.
dATP <=> dADP. dATP + Pyruvate <=> dADP + Phosphoenolpyruvate (R01138, EC 2.7.1.40). Catalysed by pyruvate kinase: Nit79A3_0458, Nit79A3_1124.
dADP <=> dAMP. ATP + dAMP <=> ADP + dADP (R01547, EC 2.7.4.3). Catalysed by adenylate kinase: Nit79A3_0236.
dAMP <=> Deoxyadenosine. dAMP + H2O <=> Deoxyadenosine + Orthophosphate (R02088, EC 3.1.3.5). Catalysed by 5'/3'-nucleotidase: Nit79A3_0835.
Cob(I)yrinate a,c diamide <=> Adenosyl cobyrinate a,c diamide. Cob(I)yrinate a,c diamide + ATP <=> Adenosyl cobyrinate a,c diamide + Triphosphate (R05220, EC 2.5.1.17). Catalysed by cob(I)alamin adenosyltransferase: Nit79A3_2876.
1-(5'-Phosphoribosyl)-5-amino-4-imidazolecarboxamide <=> 5-Amino-4-imidazolecarboxyamide. 1-(5'-Phosphoribosyl)-5-amino-4-imidazolecarboxamide + Diphosphate <=> 5-Amino-4-imidazolecarboxyamide + 5-Phospho-alpha-D-ribose 1-diphosphate (R04378, EC 2.4.2.7). Catalysed by adenine phosphoribosyltransferase: Nit79A3_2334.
IMP <=> Hypoxanthine. IMP + Diphosphate <=> Hypoxanthine + 5-Phospho-alpha-D-ribose 1-diphosphate (R01132, EC 2.4.2.8). Catalysed by hypoxanthine phosphoribosyltransferase: Nit79A3_2233.
Dimethylallyl diphosphate <=> tRNA containing 6-isopentenyladenosine. Dimethylallyl diphosphate + tRNA adenine <=> Diphosphate + tRNA containing 6-isopentenyladenosine (R01122, EC 2.5.1.75). Catalysed by tRNA dimethylallyltransferase: Nit79A3_2893.
3-Methyl-2-oxobutanoic acid <=> L-Valine. L-Valine + Pyruvate <=> 3-Methyl-2-oxobutanoic acid + L-Alanine (R01215, EC 2.6.1.66). Catalysed by alanine-synthesizing transaminase: Nit79A3_0839.
D-Fructose <=> D-Fructose 6-phosphate. ATP + D-Fructose <=> ADP + D-Fructose 6-phosphate (R00760, EC 2.7.1.4). Catalysed by fructokinase: Nit79A3_2497, Nit79A3_2562.
D-Fructose 1-phosphate <=> Glycerone phosphate. D-Fructose 1-phosphate <=> Glycerone phosphate + D-Glyceraldehyde (R02568, EC 4.1.2.13). Catalysed by fructose-bisphosphate aldolase, class II: Nit79A3_0459, Nit79A3_3239; fructose-bisphosphate aldolase, class I: Nit79A3_2202.
D-Mannose <=> D-Mannose 6-phosphate. Protein N(pi)-phospho-L-histidine + D-Mannose <=> Protein histidine + D-Mannose 6-phosphate (R02630, EC 2.7.1.191). Catalysed by mannose PTS system EIIA component: Nit79A3_0534.
beta-D-Glucose <=> beta-D-Glucose 6-phosphate. ATP + beta-D-Glucose <=> ADP + beta-D-Glucose 6-phosphate (R01600, EC 2.7.1.2). Catalysed by glucokinase: Nit79A3_3013.
beta-D-Glucose <=> beta-D-Glucose 6-phosphate. Polyphosphate + beta-D-Glucose <=> Polyphosphate + beta-D-Glucose 6-phosphate (R02187, EC 2.7.1.63). Catalysed by polyphosphate glucokinase: Nit79A3_2506.
alpha-D-Glucose <=> Dextrin. Dextrin + H2O <=> D-Glucose + Dextrin (R01791, EC 3.2.1.3). Catalysed by glucoamylase: Nit79A3_2504.
CMP <=> Cytidine. CMP + H2O <=> Cytidine + Orthophosphate (R00511, EC 3.1.3.5). Catalysed by 5'/3'-nucleotidase: Nit79A3_0835.
CDP <=> CMP. ATP + CMP <=> ADP + CDP (R00512, EC 2.7.4.25). Catalysed by CMP/dCMP kinase: Nit79A3_0442.
dCTP <=> dUTP. dCTP + H2O <=> dUTP + Ammonia (R02325, EC 3.5.4.13). Catalysed by dCTP deaminase: Nit79A3_1787.
dUDP <=> dUMP. ATP + dUMP <=> ADP + dUDP (R02098, EC 2.7.4.9). Catalysed by dTMP kinase: Nit79A3_1571.
D-Lysine <=> 6-Amino-2-oxohexanoate. D-Lysine + 2-Oxo acid <=> 6-Amino-2-oxohexanoate + D-Amino acid (R02851, EC 2.6.1.21). Catalysed by D-alanine transaminase: Nit79A3_2238.
L-Serine <=> Dehydroalanine. L-Serine <=> Dehydroalanine + H2O (R00590, EC 4.3.1.17). Catalysed by L-serine dehydratase: Nit79A3_0662.
L-Serine <=> 5,10-Methylenetetrahydromethanopterin. L-Serine + 5,6,7,8-Tetrahydromethanopterin <=> 5,10-Methylenetetrahydromethanopterin + Glycine + H2O (R09099, EC 2.1.2.1). Catalysed by glycine hydroxymethyltransferase: Nit79A3_0161.
D-Glycerate <=> 2-Hydroxy-3-oxopropanoate. D-Glycerate + NAD+ <=> 2-Hydroxy-3-oxopropanoate + NADH + H+ (R01745, EC 1.1.1.60). Catalysed by 2-hydroxy-3-oxopropionate reductase: Nit79A3_2947.
D-Glycerate <=> 2-Hydroxy-3-oxopropanoate. D-Glycerate + NADP+ <=> 2-Hydroxy-3-oxopropanoate + NADPH + H+ (R01747, EC 1.1.1.60). Catalysed by 2-hydroxy-3-oxopropionate reductase: Nit79A3_2947.
N-Acetyl-D-glucosamine <=> N-Acetyl-alpha-D-glucosamine 1-phosphate. N-Acetyl-D-glucosamine + ATP <=> N-Acetyl-alpha-D-glucosamine 1-phosphate + ADP (R08968, EC 2.7.1.162, 2.7.1.-). Catalysed by N-acetylmuramate 1-kinase: Nit79A3_0941.
Chitosan <=> D-Glucosaminide. Chitosan + H2O <=> D-Glucosaminide + Chitosan (R02833, EC 3.2.1.132). Catalysed by chitosanase: Nit79A3_1025.
Chitobiose <=> N-Acetyl-D-glucosamine. Chitobiose + H2O <=> 2 N-Acetyl-D-glucosamine (R00022, EC 3.2.1.52). Catalysed by beta-N-acetylhexosaminidase: Nit79A3_1950.
Uroporphyrinogen I <=> Coproporphyrinogen I. Uroporphyrinogen I <=> Coproporphyrinogen I + 4 CO2 (R04972, EC 4.1.1.37). Catalysed by uroporphyrinogen decarboxylase: Nit79A3_1143.
Heme <=> Heme O. Heme + H2O + trans,trans-Farnesyl diphosphate <=> Heme O + Diphosphate (R07411, EC 2.5.1.141). Catalysed by heme o synthase: Nit79A3_0392.
Heme O <=> Heme A. Heme O + H2O + 2 Acceptor <=> Heme A + 2 Reduced acceptor (R07412, EC 1.17.99.9). Catalysed by heme a synthase: Nit79A3_2374.
Hydroxyproline <=> L-1-Pyrroline-3-hydroxy-5-carboxylate. Hydroxyproline + NAD+ <=> L-1-Pyrroline-3-hydroxy-5-carboxylate + NADH + H+ (R03291, EC 1.5.1.2). Catalysed by pyrroline-5-carboxylate reductase: Nit79A3_2623.
Hydroxyproline <=> L-1-Pyrroline-3-hydroxy-5-carboxylate. Hydroxyproline + NADP+ <=> L-1-Pyrroline-3-hydroxy-5-carboxylate + NADPH + H+ (R03293, EC 1.5.1.2). Catalysed by pyrroline-5-carboxylate reductase: Nit79A3_2623.
alpha-D-Ribose 1-phosphate <=> D-Ribose 5-phosphate (R01057, EC 5.4.2.2). Catalysed by phosphoglucomutase: Nit79A3_0032; phosphomannomutase / phosphoglucomutase: Nit79A3_1888.
UMP <=> Uridine. UMP + H2O <=> Uridine + Orthophosphate (R00963, EC 3.1.3.5). Catalysed by 5'/3'-nucleotidase: Nit79A3_0835.
UMP <=> Uracil. UMP + Diphosphate <=> Uracil + 5-Phospho-alpha-D-ribose 1-diphosphate (R00966, EC 2.4.2.9). Catalysed by pyrimidine operon attenuation protein / uracil phosphoribosyltransferase: Nit79A3_0570.
Thiamin diphosphate <=> Thiamin monophosphate. Thiamin diphosphate + H2O <=> Thiamin monophosphate + Orthophosphate (R00615, EC 3.6.1.-). Catalysed by ribosome biogenesis GTPase / thiamine phosphate phosphatase: Nit79A3_0355.
Thiamin diphosphate <=> Thiamin triphosphate. Thiamin diphosphate + ADP <=> Thiamin triphosphate + AMP (R11319, EC 2.7.4.3). Catalysed by adenylate kinase: Nit79A3_0236.
Inositol 1-phosphate <=> myo-Inositol. Inositol 1-phosphate + H2O <=> myo-Inositol + Orthophosphate (R01185, EC 3.1.3.25). Catalysed by myo-inositol-1(or 4)-monophosphatase: Nit79A3_0467, Nit79A3_3419.
2-Polyprenyl-6-methoxy-1,4-benzoquinone <=> 2-Polyprenyl-3-methyl-6-methoxy-1,4-benzoquinone. 2-Polyprenyl-6-methoxy-1,4-benzoquinone + S-Adenosyl-L-methionine <=> 2-Polyprenyl-3-methyl-6-methoxy-1,4-benzoquinone + S-Adenosyl-L-homocysteine (R08774). Catalysed by demethylmenaquinone methyltransferase / 2-methoxy-6-polyprenyl-1,4-benzoquinol methylase: Nit79A3_2253.
2-Polyprenyl-3-methyl-6-methoxy-1,4-benzoquinone <=> 2-Polyprenyl-3-methyl-5-hydroxy-6-methoxy-1,4-benzoquinone. 2-Polyprenyl-3-methyl-6-methoxy-1,4-benzoquinone + Reduced acceptor + Oxygen <=> 2-Polyprenyl-3-methyl-5-hydroxy-6-methoxy-1,4-benzoquinone + Acceptor + H2O (R08775, EC 1.14.13.-). Catalysed by 3-demethoxyubiquinol 3-hydroxylase: Nit79A3_0567.
